De Novo Triacylglycerol Biosynthesis TG(21:0/a-21:0/a-25:0) (SMP0102344, PW103384)

Organism: Mus musculus
Category: Metabolic

Description
A triglyceride (TG, triacylglycerol, TAG, or triacylglyceride) is an ester derived from glycerol and three fatty acids. Triglycerides are the main constituents of body fat in humans and other animals, as well as vegetable fat. They are also present in the blood to enable the bidirectional transference of adipose fat and blood glucose from the liver, and are a major component of human skin oils (Wikipedia). De novo biosynthesis of triglycerides is also known as the phosphatidic acid pathway, and it is mainly associated with the liver and adipose tissue. All membrane-localized enzymes are coloured dark green in the image. First, dihydroxyacetone phosphate (or glycerone phosphate) from glycolysis is used by the cytosolic enzyme glycerol-3-phosphate dehydrogenase [NAD(+)] to synthesize sn-glycerol 3-phosphate. Second, the mitochondrial outer membrane enzyme glycerol-3-phosphate acyltransferase esterifies an acyl-group to the sn-1 position of sn-glycerol 3-phosphate to form 1-acyl-sn-glycerol 3-phosphate (lysophosphatidic acid or LPA). The next three steps are localized to the endoplasmic reticulum membrane. The enzyme 1-acyl-sn-glycerol-3-phosphate acyltransferase converts LPA into phosphatidic acid (1,2-diacyl-sn-glycerol 3-phosphate) by esterifying an acyl-group to the sn-2 position of the glycerol backbone. Next, magnesium-dependent phosphatidate phosphatase catalyzes the conversion of phosphatidic acid into diacylglycerol. Last, the enzyme diacylglycerol O-acyltransferase synthesizes triacylglycerol from diacylglycerol and a fatty acyl-CoA.

Proteins
Diacylglycerol O-acyltransferase 1 (Dgat1, Q9Z2A7); Glycerol-3-phosphate acyltransferase 1, mitochondrial (Gpam, Q61586); Phosphatidate phosphatase LPIN1 (Lpin1, Q91ZP3); 1-acyl-sn-glycerol-3-phosphate acyltransferase beta (Agpat2, Q8K3K7); Glycerol-3-phosphate dehydrogenase [NAD(+)], cytoplasmic (Gpd1, P13707)

Metabolites
Anteisoheneicosanoyl-CoA; Anteisopentacosanoyl-CoA; Coenzyme A; DG(21:0/a-21:0/0:0); Dihydroxyacetone phosphate; Glycerol 3-phosphate; Heneicosanoyl-CoA; Hydrogen Ion; LPA(21:0/0:0); NAD; NADH; PA(21:0/a-21:0); Phosphate; TG(21:0/a-21:0/a-25:0); Water

Reactions
1. NADH + Dihydroxyacetone phosphate + Hydrogen Ion => NAD + Glycerol 3-phosphate; catalysed by Glycerol-3-phosphate dehydrogenase [NAD(+)], cytoplasmic (Gpd1)
2. Heneicosanoyl-CoA + Glycerol 3-phosphate => Coenzyme A + LPA(21:0/0:0); catalysed by Glycerol-3-phosphate acyltransferase 1, mitochondrial (Gpam)
3. Transport: LPA(21:0/0:0) [Mitochondrial Outer Membrane] => LPA(21:0/0:0) [Endoplasmic Reticulum Membrane]
4. Anteisoheneicosanoyl-CoA + LPA(21:0/0:0) => Coenzyme A + PA(21:0/a-21:0); catalysed by 1-acyl-sn-glycerol-3-phosphate acyltransferase beta (Agpat2)
5. PA(21:0/a-21:0) + Water => DG(21:0/a-21:0/0:0) + Phosphate; catalysed by Phosphatidate phosphatase LPIN1 (Lpin1)
6. Anteisopentacosanoyl-CoA + DG(21:0/a-21:0/0:0) => Coenzyme A + TG(21:0/a-21:0/a-25:0); catalysed by Diacylglycerol O-acyltransferase 1 (Dgat1)

Linked pathways
Glycolysis via Dihydroxyacetone phosphate